Glycerolipid metabolism in Phenylobacterium zucineum HLK1
Subsystem of KBase model GCF_000017265.1, a genome-scale metabolic model of Phenylobacterium zucineum HLK1. It holds 3 reactions and 5 genes.
The model file names no subsystems; reactions are grouped by the subsystem or pathway that their identifiers have in BiGG, VMH, KEGG or MetaCyc, so a group may be only a fragment of its pathway.

reaction | equation | compartment | EC | gene rule | PMID
rxn00615_c0: ATP:glycerol 3-phosphotransferase | ATP + Glycerol <-> ADP + H+ + Glycerol-3-phosphate | cytosol | 2.7.1.30 | PHZ_RS06530 | -
rxn00763_c0: Glycerol:NAD+ oxidoreductase | NAD + Glycerol <-> NADH + H+ + D-Glyceraldehyde | cytosol | 1.1.1.-, 1.1.1.1, 1.1.1.21 | PHZ_RS12560 and PHZ_RS15495 and PHZ_RS04625 | -
rxn01286_c0: D-Glyceraldehyde:NAD+ oxidoreductase | H2O + NAD + D-Glyceraldehyde -> NADH + 2 H+ + Glycerate | cytosol | 1.2.1.3 | PHZ_RS15785 | -

Genes: PHZ_RS06530, PHZ_RS12560, PHZ_RS15495, PHZ_RS04625, PHZ_RS15785